AGORA2 Salmonella enterica subsp enterica serovar Typhi str CT18: O-glycan degradation
Organism: Salmonella enterica subsp enterica serovar Typhi str CT18
5 reactions and 2 genes.

reaction | equation | compartment | EC | gene rule | PMID
GD1BS: GD1b synthase | CMP-N-acetyl-beta-neuraminate(2-) + ganglioside GM1 <=> CMP + GD1b + H+ | cytosol | - | STY0462 | -
GD2S: GD2 synthase | N-Acetyl-D-galactosaminyl-1,4-beta-N-acetylneuraminyl-2,3-alpha-D- galactosyl-1,4-beta-D-glucosylceramide + CMP-N-acetyl-beta-neuraminate(2-) <=> CMP + GD2 + H+ | cytosol | - | STY0462 | -
GQ1S: GQ1 synthase | CMP-N-acetyl-beta-neuraminate(2-) + GT1a <=> CMP + GQ1 + H+ | cytosol | - | STY0462 | -
GT1BS: GT1b synthase | CMP-N-acetyl-beta-neuraminate(2-) + N-acetylneuraminosyl-D-galactosyl-N-acetyl-D-galactosaminyl-(N-acetylneuraminosyl)-D-galactosyl-D-glucosylceramide dianion <=> CMP + GT1b + H+ | cytosol | - | STY0462 | -
NEU23: Sialidase, Cytosol (Neu2) | GT1b + H2O => N-acetylneuraminate + GD1b | cytosol | - | STY4009 | -

Genes: STY0462, STY4009